# Integrated stress response (ISR) signaling pathway - Nocardioides sp. LMS-CY
KEGG pathway nocl04156
Organism: Nocardioides sp. LMS-CY (Prokaryotes > Bacteria > Actinomycetota > Nocardioides)
Derived from the reference map by orthology, which does not show that the pathway is active here.
Only part of this genome's gene assignments is listed here.
Class: Cellular Processes > Cell growth and death

Genes:
  dnaK (KM427_23575): molecular chaperone DnaK [K04043]
  groL (KM427_06925): chaperonin GroEL [K04077; EC 5.6.1.7]
  groL (KM427_22160): chaperonin GroEL [K04077; EC 5.6.1.7]
